Organism: Shewanella denitrificans (strain OS217 / ATCC BAA-1090 / DSM 15013)
Category: Metabolite Pathway / Metabolic
Propagated by homology from SMP0631147

Description
Phospholipids are membrane components in E. coli. The major phospholipids of E. coli are phosphatidylethanolamine, phosphatidylglycerol, and cardiolipin. All phospholipids contain sn-glycerol-3-phosphate esterified with fatty acids at the sn-1 and sn-2 positions. The reaction starts from a glycerone phosphate (dihydroxyacetone phosphate) produced in glycolysis. The glycerone phosphate is transformed into an sn-glycerol 3-phosphate (glycerol 3 phosphate) by NADPH-driven glycerol-3-phosphate dehydrogenase. sn-Glycerol 3-phosphate is transformed to a 1-acyl-sn-glycerol 3-phosphate (lysophosphatidic acid). This can be achieved by an sn-glycerol-3-phosphate acyltransferase that interacts either with a long-chain acyl-CoA or with an acyl-[acp]. The 1-acyl-sn-glycerol 3-phosphate is transformed into a 1,2-diacyl-sn-glycerol 3-phosphate (phosphatidic acid) through a 1-acylglycerol-3-phosphate O-acyltransferase. This compound is then converted into a CPD-diacylglycerol through a CTP phosphatidate cytididyltransferase. CPD-diacylglycerol can be transformed either into an L-1-phosphatidylserine or an L-1-phosphatidylglycerol-phosphate through a phosphatidylserine synthase or a phosphatidylglycerophosphate synthase, respectively. The L-1-phosphatidylserine transforms into L-1-phosphatidylethanolamine through a phosphatidylserine decarboxylase. On the other hand, L-1-phosphatidylglycerol-phosphate gets transformed into an L-1-phosphatidyl-glycerol through a phosphatidylglycerophosphatase. These 2 products combine to produce a cardiolipin and an ethanolamine. The L-1 phosphatidyl-glycerol can also interact with cardiolipin synthase resulting in a glycerol and a cardiolipin.

Pathway: Cardiolipin Biosynthesis CL(17:0/16:1(9Z)/17:0/16:1(9Z)) (SMP0676684)